Vitamin B2 metabolism in Staphylococcus equorum subsp. equorum Mu2
Subsystem of AGORA 1.03 Staphylococcus equorum subsp. equorum Mu2, a genome-scale metabolic model of Staphylococcus equorum subsp. equorum Mu2. It holds 14 reactions and 14 genes.

1. 3,4-Dihydroxy-2-butanone-4-phosphate synthase (DB4PS), EC 4.1.99.12
   D-ribulose 5-phosphate(2-) → 3,4-dihydroxy-2-butanone 4-phosphate + Formate + H+  (cytosol)
   Genes: 1159488.5.peg.2675

2. riboflavin synthase (RBFSa), EC 2.5.1.78, 2.5.1.9
   4-(1-D-Ribitylamino)-5-aminouracil + 3,4-dihydroxy-2-butanone 4-phosphate → 6,7-Dimethyl-8-(1-D-ribityl)lumazine + 2 H2O + phosphate  (cytosol)
   Genes: 1159488.5.peg.2674

3. riboflavin synthase (RBFSb), EC 2.5.1.9
   2 6,7-Dimethyl-8-(1-D-ribityl)lumazine → 4-(1-D-Ribitylamino)-5-aminouracil + Riboflavin  (cytosol)
   Genes: 1159488.5.peg.2676

4. flavin reductase (NAD) (FLVRx), EC 1.5.1.36, 1.5.1.41
   H+ + NADH + Riboflavin → NAD+ + Reduced riboflavin  (cytosol)
   Genes: g.24945.CDS.1201

5. Riboflavin Kinase (RBFK), EC 2.7.1.26
   ATP + Riboflavin → ADP + FMN + H+  (cytosol)
   Genes: 1159488.5.peg.2111

6. FMN Adenylyltransferase (FMNAT), EC 2.7.7.2
   ATP + FMN + H+ → FAD + Diphosphate  (cytosol)
   Genes: 1159488.5.peg.2111

7. FMN reductase (FMNRx), EC 1.5.1.-, 1.5.1.36, 1.5.1.39
   FMN + H+ + NADH → Reduced FMN + NAD+  (cytosol)
   Genes: g.24945.CDS.96 or g.24945.CDS.460

8. Ferroxidase (FERO), EC 1.16.3.1
   4 Fe2+ + 4 H+ + O2 → 4 Fe3+ + 2 H2O  (cytosol)
   Genes: g.24945.CDS.530

9. GTP cyclohydrolase II (GTPCII)
   GTP + 3 H2O → 2,5-Diamino-6-hydroxy-4-(5-phosphoribosylamino)-pyrimidine + Formate + 2 H+ + Diphosphate  (cytosol)
   Genes: g.24945.CDS.2678

10. diaminohydroxyphosphoribosylaminopyrimidine deaminase (DHPPDA)
   2,5-Diamino-6-hydroxy-4-(5-phosphoribosylamino)-pyrimidine + H2O + H+ → 5-Amino-6-(5-phosphoribosylamino)uracil + Ammonium  (cytosol)
   Genes: g.24945.CDS.2340 and g.24945.CDS.2340

11. 5-amino-6-(5-phosphoribosylamino)uracil reductase (APRAUR), EC 1.1.1.193
   5-Amino-6-(5-phosphoribosylamino)uracil + H+ + NADPH → 5-Amino-6-(5-phosphoribitylamino)uracil + NADP+  (cytosol)
   Genes: 1159488.5.peg.2677

12. GTP cyclohydrolase II (25drapp) (GTPCII2), EC 3.5.4.25
   GTP + 3 H2O → 2,5-Diamino-6-(ribosylamino)-4-(3H)-pyrimidinone 5-phosphate + Formate + 2 H+ + Diphosphate  (cytosol)
   Genes: 1159488.5.peg.2675

13. diaminohydroxyphosphoribosylaminopryrimidine deaminase (25drapp) (DHPPDA2), EC 3.5.4.26
   2,5-Diamino-6-(ribosylamino)-4-(3H)-pyrimidinone 5-phosphate + H2O + H+ → 5-Amino-6-(5-phosphoribosylamino)uracil + Ammonium  (cytosol)
   Genes: 1159488.5.peg.2677

14. GTP diphosphokinase (GTPDPK), EC 2.7.6.5
   ATP + GTP → AMP + Guanosine 3-diphosphate 5-triphosphate + H+  (cytosol)
   Genes: g.24945.CDS.2503 or (g.24945.CDS.451 or g.24945.CDS.1587)